One subsystem of AGORA2 Streptococcus pyogenes str Manfredo, a genome-scale metabolic model of Streptococcus pyogenes str Manfredo, version 2.01: 9 reactions and 10 genes.

reaction | equation | compartment | EC | gene rule | PMID
6-phospho-beta-galactosidase | H2O + Lactose 6-phosphate ⇌ 6-Phospho-D-galactose + D-glucose | cytosol | 3.2.1.85 | - | -
6-phospho-beta-galactosidase | H2O + Lactose 6-phosphate ⇌ 6-Phospho-D-galactose + beta D-glucose | cytosol | 3.2.1.85 | SPYM_RS08095 | -
galactose-6-phosphate isomerase | 6-Phospho-D-galactose ⇌ D-Tagatose 6-phosphate | cytosol | 5.3.1.26 | (SPYM_RS08125 or SPYM_RS02180) or (SPYM_RS02185 or SPYM_RS08120) | -
b-galactosidase | H2O + Lactose → D-Galactose + D-glucose | cytosol | 3.2.1.23 | SPYM_RS02970 | -
Galactokinase | ATP + D-Galactose → ADP + D-galactopyranose 1-phosphate + H+ | cytosol | 2.7.1.6 | - | -
UDPglucose-Hexose-1-Phosphate Uridylyltransferase | D-galactopyranose 1-phosphate + UDPglucose ⇌ D-Glucose 1-phosphate + UDP-D-galactose(2-) | cytosol | 2.7.7.12 | - | -
UTP-Glucose-1-Phosphate Uridylyltransferase | D-Glucose 1-phosphate + H+ + UTP ⇌ Diphosphate + UDPglucose | cytosol | 2.7.7.9 | SPYM_RS01060 or SPYM_RS09175 | -
UDPglucose 4-Epimerase | UDPglucose ⇌ UDP-D-galactose(2-) | cytosol | 5.1.3.2 | - | -
Tagatose-bisphosphate aldolase | D-Tagatose 1,6-biphosphate ⇌ Dihydroxyacetone phosphate + Glyceraldehyde 3-phosphate | cytosol | 4.1.2.40 | SPYM_RS08110 or SPYM_RS02195 | -

Genes: SPYM_RS08095, SPYM_RS08125, SPYM_RS02180, SPYM_RS02185, SPYM_RS08120, SPYM_RS01060, SPYM_RS09175, SPYM_RS02970, SPYM_RS08110, SPYM_RS02195

Subsystem: Galactose metabolism